Folate metabolism in Eubacterium rectale ERR2230060
Subsystem of AGORA2 Eubacterium rectale ERR2230060, a genome-scale metabolic model of Eubacterium rectale ERR2230060, version 2.01. It holds 11 reactions and 8 genes.

reaction | equation | compartment | EC | gene rule | PMID
4-amino-4-deoxychorismate synthase | chorismate + L-glutamine => 4-amino-4-deoxychorismate + L-glutamate | cytosol | 2.6.1.85 | ERR2230060.contigs.RAST.CDS.2886 | -
dihydrofolate synthase | ATP + Dihydropteroate + L-glutamate => ADP + 7,8-Dihydrofolate + H+ + phosphate | cytosol | 6.3.2.12 | ERR2230060.contigs.RAST.CDS.2380 and ERR2230060.contigs.RAST.CDS.2380 | -
dihydrofolate reductase | 7,8-Dihydrofolate + NADP+ <=> Folate + NADPH | cytosol | 1.5.1.3 | ERR2230060.contigs.RAST.CDS.1644 | -
Dihydrofolate Reductase | 7,8-Dihydrofolate + H+ + NADPH <=> NADP+ + 5,6,7,8-Tetrahydrofolate | cytosol | 1.5.1.3 | ERR2230060.contigs.RAST.CDS.1644 | -
TetrahydrofolateL-glutamate gamma-ligase (ADP-forming) | ATP + L-glutamate + 5,6,7,8-Tetrahydrofolate => ADP + H+ + phosphate + Tetrahydrofolyl-[Glu](2) | cytosol | 6.3.2.17 | ERR2230060.contigs.RAST.CDS.2380 and ERR2230060.contigs.RAST.CDS.2380 | -
Formate-Tetrahydrofolate Ligase | ATP + Formate + 5,6,7,8-Tetrahydrofolate => 10-Formyltetrahydrofolate + ADP + phosphate | cytosol | 6.3.2.17 | ERR2230060.contigs.RAST.CDS.2537 | -
Folylpolyglutamate Synthetase (10Fthf) | 10-Formyltetrahydrofolate + ATP + 4 L-glutamate => 10-formyltetrahydrofolate-[Glu](5) + ADP + 3 H2O + H+ + phosphate | cytosol | 6.3.2.17 | ERR2230060.contigs.RAST.CDS.2380 and ERR2230060.contigs.RAST.CDS.2380 | -
Methenyltetrahydrofolate Cyclohydrolase | H2O + 5,10-Methenyltetrahydrofolate <=> 10-Formyltetrahydrofolate + H+ | cytosol | 3.5.4.9 | ERR2230060.contigs.RAST.CDS.2537 or (ERR2230060.contigs.RAST.CDS.2536 and ERR2230060.contigs.RAST.CDS.2536) | -
5-Formethyltetrahydrofolate Cyclo-Ligase | 5-formyltetrahydrofolate(2-) + ATP => ADP + 5,10-Methenyltetrahydrofolate + phosphate | cytosol | 6.3.3.2 | ERR2230060.contigs.RAST.CDS.3038 | -
Methylenetetrahydrofolate Dehydrogenase (NADP) | 5,10-Methylenetetrahydrofolate + NADP+ <=> 5,10-Methenyltetrahydrofolate + NADPH | cytosol | 1.5.1.5 | ERR2230060.contigs.RAST.CDS.2536 and ERR2230060.contigs.RAST.CDS.2536 | -
methylenetetrahydrofolate reductase NADPH2 | 5-Methyltetrahydrofolate + NADP+ <=> 2 H+ + 5,10-Methylenetetrahydrofolate + NADPH | cytosol | 1.5.1.20 | ERR2230060.contigs.RAST.CDS.1061 or ERR2230060.contigs.RAST.CDS.1062 | -

Genes: ERR2230060.contigs.RAST.CDS.2886, ERR2230060.contigs.RAST.CDS.1644, ERR2230060.contigs.RAST.CDS.2380, ERR2230060.contigs.RAST.CDS.3038, ERR2230060.contigs.RAST.CDS.2537, ERR2230060.contigs.RAST.CDS.1061, ERR2230060.contigs.RAST.CDS.1062, ERR2230060.contigs.RAST.CDS.2536